One subsystem of AOryzifermentans (Anna-cell/mimeco), a genome-scale metabolic model of an organism or community that the file does not name: 6 reactions and 1 gene.

1. Estradiol-17beta:NAD+ 17-oxidoreductase, EC 1.1.1.62
   NAD + Estradiol <=> H+ + NADH + Estrone  (cytosol)
   Genes: WP_035354319.1

2. Estradiol-17beta:NADP+ 17-oxidoreductase, EC 1.1.1.62
   NADP + Estradiol <=> H+ + NADPH + Estrone  (cytosol)
   Genes: WP_035354319.1

3. Estriol:NAD+ 17-oxidoreductase, EC 1.1.1.62
   NAD + Estriol <=> H+ + NADH + 16alpha-Hydroxyestrone  (cytosol)
   Genes: WP_035354319.1

4. Estriol:NADP+ 17-oxidoreductase, EC 1.1.1.62
   NADP + Estriol <=> H+ + NADPH + 16alpha-Hydroxyestrone  (cytosol)
   Genes: WP_035354319.1

5. 11beta,17beta-dihydroxy-4-androsten-3-one:NAD+ 17-oxidoreductase, EC 1.1.1.62
   NAD + 11beta-Hydroxytestosterone <=> H+ + NADH + 4-Androsten-11beta-ol-3,17-dione  (cytosol)
   Genes: WP_035354319.1

6. 11beta,17beta-dihydroxy-4-androsten-3-one:NADP+ 17-oxidoreductase, EC 1.1.1.62
   NADP + 11beta-Hydroxytestosterone <=> H+ + NADPH + 4-Androsten-11beta-ol-3,17-dione  (cytosol)
   Genes: WP_035354319.1

Subsystem: estradiol biosynthesis I (via estrone)